One subsystem of GCA_000026225.1 (dienerlab/2026_strain_course), a genome-scale metabolic model of an organism or community that the file does not name: 5 reactions and 7 genes.

reaction | equation | compartment | EC | gene rule | PMID
Benzaldehyde:NAD+ oxidoreductase | H2O + NAD + Benzaldehyde ⇌ 2 H+ + NADH + Benzoate | cytosol | 1.2.1.29 | CU928158_2_1428 or CU928158_2_1459 or CU928158_2_1518 or CU928158_2_2914 or CU928158_2_382 | -
Gentisate aldehyde:NAD+ oxidoreductase | H2O + NAD + Gentisate aldehyde ⇌ 2 H+ + NADH + Gentisate | cytosol | 1.2.1.29 | CU928158_2_1428 or CU928158_2_1459 or CU928158_2_1518 or CU928158_2_2914 or CU928158_2_382 | -
4-Hydroxyphenylacetaldehyde:NAD+ oxidoreductase | H2O + NAD + 4-Hydroxyphenylacetaldehyde ⇌ 2 H+ + NADH + 4-Hydroxyphenylacetate | cytosol | 1.2.1.29 | CU928158_2_1428 or CU928158_2_1459 or CU928158_2_1518 or CU928158_2_2914 or CU928158_2_382 | -
3,4-Dihydroxyphenylacetaldehyde:NAD+ oxidoreductase | H2O + NAD + Protocatechuatealdehyde ⇌ 2 H+ + NADH + Homoprotocatechuate | cytosol | 1.2.1.3 | CU928158_2_1428 or CU928158_2_1459 or CU928158_2_1518 or CU928158_2_1617 or CU928158_2_2914 or CU928158_2_3404 or CU928158_2_382 | -
p-cumic aldehyde:NAD+ oxidoreductase | H2O + NAD + Cuminaldehyde ⇌ 2 H+ + NADH + p-Cumate | cytosol | 1.2.1.29 | CU928158_2_1428 or CU928158_2_1459 or CU928158_2_1518 or CU928158_2_2914 or CU928158_2_382 | -

Subsystem: (-)-dehydrodiconiferyl alcohol degradation